Cardiolipin Biosynthesis CL(i-12:0/i-13:0/21:0/i-21:0) (SMP0495673)

Organism: Mus musculus
Category: Metabolite Pathway / Metabolic

Summary:
Cardiolipin (CL) is an important component of the inner mitochondrial membrane where it constitutes about 20% of the total lipid composition. It is essential for the optimal function of numerous enzymes that are involved in mitochondrial energy metabolism (Wikipedia). Cardiolipin biosynthesis occurs mainly in the mitochondria, but there also exists an alternative synthesis route for CDP-diacylglycerol that takes place in the endoplasmic reticulum. This second route may supplement this pathway. All membrane-localized enzymes are coloured dark green in the image. First, dihydroxyacetone phosphate (or glycerone phosphate) from glycolysis is used by the cytosolic enzyme glycerol-3-phosphate dehydrogenase [NAD(+)] to synthesize sn-glycerol 3-phosphate. Second, the mitochondrial outer membrane enzyme glycerol-3-phosphate acyltransferase esterifies an acyl-group to the sn-1 position of sn-glycerol 3-phosphate to form 1-acyl-sn-glycerol 3-phosphate (lysophosphatidic acid or LPA). Third, the enzyme 1-acyl-sn-glycerol-3-phosphate acyltransferase converts LPA into phosphatidic acid (PA or 1,2-diacyl-sn-glycerol 3-phosphate) by esterifying an acyl-group to the sn-2 position of the glycerol backbone. PA is then transferred to the inner mitochondrial membrane to continue cardiolipin synthesis. Fourth, magnesium-dependent phosphatidate cytidylyltransferase catalyzes the conversion of PA into CDP-diacylglycerol. Fifth, CDP-diacylglycerol--glycerol-3-phosphate 3-phosphatidyltransferase synthesizes phosphatidylglycerophosphate (PGP). Sixth, phosphatidylglycerophosphatase and protein-tyrosine phosphatase dephosphorylates PGP to form phosphatidylglycerol (PG). Last, cardiolipin synthase catalyzes the synthesis of cardiolipin by transferring a phosphatidyl group from a second CDP-diacylglycerol to PG. It requires a divalent metal cation cofactor.

Proteins:
Glycerol-3-phosphate dehydrogenase [NAD(+)], cytoplasmic (Gpd1, P13707); Glycerol-3-phosphate dehydrogenase [NAD(+)], cytoplasmic (Gpd1, Q5DTS5); 1-Acyl-sn-glycerol-3-phosphate acyltransferase epsilon (Agpat5, Q9D1E8); 1-acyl-sn-glycerol-3-phosphate acyltransferase epsilon (Agpat5, Q8CGN6); Phosphatidate cytidylyltransferase 2 (Cds2, Q99L43); Phosphatidate cytidylyltransferase 2 (Cds2, Q6NSU1); CDP-diacylglycerol--glycerol-3-phosphate 3-phosphatidyltransferase, mitochondrial (Pgs1, Q8BHF7); CDP-diacylglycerol--glycerol-3-phosphate 3-phosphatidyltransferase, mitochondrial (Pgs1, Q8R4R7); Phosphatidylglycerophosphatase and protein-tyrosine phosphatase 1 (Ptpmt1, Q66GT5); Phosphatidylglycerophosphatase and protein-tyrosine phosphatase 1 (Ptpmt1, Q9D622); Glycerol-3-phosphate acyltransferase; Cardiolipin synthase

Genes in the diagram:
Gpam, Crls1

Metabolites:
CDP-DG(i-12:0/i-13:0); Coenzyme A; Cytidine monophosphate; Cytidine triphosphate; Dihydroxyacetone phosphate; Glycerol 3-phosphate; Hydrogen Ion; Isododecanoyl-CoA; Isotridecanoyl-CoA; LysoPA(i-12:0/0:0); NAD; NADH; PA(i-12:0/i-13:0); PG(16:0/16:0); PGP(i-12:0/i-13:0); Phosphate; Pyrophosphate; Water

Reactions among these elements:
1. Dihydroxyacetone phosphate + NADH => Glycerol 3-phosphate + NAD; catalyst: Glycerol-3-phosphate dehydrogenase [NAD(+)], cytoplasmic (Gpd1)
2. Isododecanoyl-CoA + Glycerol 3-phosphate => Coenzyme A + LysoPA(i-12:0/0:0); catalyst: Glycerol-3-phosphate acyltransferase
3. LysoPA(i-12:0/0:0) + Isotridecanoyl-CoA => PA(i-12:0/i-13:0) + Coenzyme A; catalyst: 1-Acyl-sn-glycerol-3-phosphate acyltransferase epsilon
4. Cytidine triphosphate + PA(i-12:0/i-13:0) => Pyrophosphate + CDP-DG(i-12:0/i-13:0); catalyst: Phosphatidate cytidylyltransferase 2
5. CDP-DG(i-12:0/i-13:0) + Glycerol 3-phosphate => PGP(i-12:0/i-13:0) + Cytidine monophosphate; catalyst: CDP-diacylglycerol--glycerol-3-phosphate 3-phosphatidyltransferase, mitochondrial

References:
PMID 3027100, PMID 3755721, PMID 3015943, PMID 1721057, PMID 16682971, PMID 16141072